Lysine biosynthesis in Clostridium kluyveri (strain NBRC 12016)
Subsystem of Path2Models BMID000000141050, a genome-scale metabolic model of Clostridium kluyveri (strain NBRC 12016). It holds 17 reactions and 24 genes.
The model assigns no subsystems; reactions are grouped by the KEGG pathway of their KEGG reaction, so a group may be only a fragment of its pathway. Arrows are two-way because the pipeline did not curate directions.

reaction | equation | compartment | EC | gene rule | PMID
ATP:L-aspartate 4-phosphotransferase | ATP + L-aspartate(1-) <-> 4-phosphonato-L-aspartic acid(2-) + ADP | intracellular | 2.7.2.4 | CKR_0535 or CKR_1335 or MetaCyc_GJNQ_1380_MONOMER | -
L-Aspartate-4-semialdehyde:NADP+ oxidoreductase (phosphorylating) | H(+) + 4-phosphonato-L-aspartic acid(2-) + NADPH <-> L-aspartate 4-semialdehyde + NADP(+) + phosphate | intracellular | 1.2.1.11 | CKR_2840 or MetaCyc_GJNQ_2894_MONOMER | -
L-Homoserine:NAD+ oxidoreductase | H(+) + NADH(2-) + L-aspartate 4-semialdehyde <-> L-homoserine zwitterion + NAD(+) | intracellular | 1.1.1.3 | CKR_0772 or CKR_1006 | -
L-homoserine:NADP+ oxidoreductase | H(+) + L-aspartate 4-semialdehyde + NADPH <-> L-homoserine zwitterion + NADP(+) | intracellular | 1.1.1.3 | CKR_0772 or CKR_1006 or MetaCyc_GJNQ_1051_MONOMER | -
2,3,4,5-Tetrahydrodipicolinate:NADP+ oxidoreductase | H(+) + NADPH + (S)-2,3-dihydrodipicolinate <-> (S)-2,3,4,5-tetrahydrodipicolinate(2-) + NADP(+) | intracellular | 1.3.1.26 | CKR_2490 or CKR_2838 | -
2,3,4,5-Tetrahydrodipicolinate:NAD+ oxidoreductase | H(+) + NADH(2-) + (S)-2,3-dihydrodipicolinate <-> (S)-2,3,4,5-tetrahydrodipicolinate(2-) + NAD(+) | intracellular | 1.3.1.26 | CKR_2490 or CKR_2838 | -
Succinyl-CoA:2,3,4,5-tetrahydropyridine-2,6-dicarboxylate N-succinyltransferase | H2O + (S)-2,3,4,5-tetrahydrodipicolinate(2-) + succinyl-CoA(5-) <-> CoA + L-2-succinylamino-6-oxoheptanedioate(3-) | intracellular | 2.3.1.117 | CKR_2844 | -
N-Succinyl-L-2,6-diaminoheptanedioate:2-oxoglutarate amino-transferase | L-2-succinylamino-6-oxoheptanedioate(3-) + L-glutamate <-> N-(3-carboxylatopropionyl)-LL-2,6-diaminopimelate(2-) + 2-oxoglutarate | intracellular | 2.6.1.17 | CKR_1447 | -
L-2-aminoadipate:2-oxoglutarate aminotransferase | 2-oxoglutarate + L-2-aminoadipate <-> 2-oxoadipate(2-) + L-glutamate | intracellular | 2.6.1.39 | CKR_0384 | -
acetyl-CoA:2-oxoglutarate C-acetyltransferase (thioester-hydrolysing, carboxymethyl forming) | H2O + 2-oxoglutarate + acetyl-CoA(4-) <-> H(+) + (2R)-homocitrate + CoA | intracellular | 2.3.3.14, 4.1.3.21 | CKR_1630 | -
2-Hydroxybutane-1,2,4-tricarboxylate hydro-lyase | H2O + but-1-ene-1,2,4-tricarboxylate <-> (2R)-homocitrate | intracellular | 4.2.1.114, 4.2.1.36, 4.2.1.79 | CKR_0878 | -
R04336 | H(+) + H2O + (S)-2,3,4,5-tetrahydrodipicolinate(2-) <-> (S)-2-amino-6-oxopimelate | intracellular | 3.5.99.- | - | -
L-aspartate-4-semialdehyde hydro-lyase [adding pyruvate and cyclizing; (2S,4S)-4-hydroxy-2,3,4,5-tetrahydrodipicolinate-forming] | pyruvate + L-aspartate 4-semialdehyde <-> H(+) + H2O + (4S)-4-hydroxy-2,3,4,5-tetrahydro-(2S)-dipicolinate | intracellular | 4.3.3.-, 4.3.3.7 | CKR_2839 or MetaCyc_GJNQ_2893_MONOMER | -
UDP-N-acetylmuramoyl-L-alanyl-D-glutamyl-meso-2,6-diaminoheptanedioate:D-alanyl-D-alanine ligase(ADP-forming) | H(+) + UDP-N-acetylmuramoyl-L-alanyl-D-glutamyl-6-carboxy-L-lysyl-D-alanyl-D-alanine + ADP + phosphate <-> UDP-N-acetylmuramoyl-L-alanyl-D-gamma-glutamyl-meso-2,6-diaminoheptanedioate(4-) + ATP + D-alanyl-D-alanine | intracellular | 6.3.2.10, 6.3.2.15 | CKR_1083 or MetaCyc_GJNQ_1128_MONOMER | -
UDP-N-acetylmuramoyl-L-alanyl-D-glutamate:(L)-meso-2,6-diaminoheptanedioate gamma-ligase (ADP-forming) | H(+) + UDP-N-acetylmuramoyl-L-alanyl-D-gamma-glutamyl-meso-2,6-diaminoheptanedioate(4-) + ADP + phosphate <-> ATP + meso-2,6-diaminopimelic acid dizwitterion + UDP-N-acetylmuramoyl-L-alanyl-D-glutamate(4-) | intracellular | 6.3.2.13 | CKR_1082 or MetaCyc_GJNQ_1127_MONOMER | -
LL-2,6-Diaminoheptanedioate 2-epimerase | (2S,6S)-2,6-diaminopimelic acid dizwitterion <-> meso-2,6-diaminopimelic acid dizwitterion | intracellular | 5.1.1.7 | CKR_1101 or MetaCyc_GJNQ_1146_MONOMER | -
meso-2,6-diaminoheptanedioate carboxy-lyase (L-lysine-forming) | H(+) + meso-2,6-diaminopimelic acid dizwitterion <-> CO(2) + L-lysinium(1+) | intracellular | 4.1.1.20 | CKR_0536 | -